Flagellar assembly - Brucella canis HSK A52141
KEGG pathway bsk02040
Organism: Brucella canis HSK A52141 (Prokaryotes > Bacteria > Alphaproteobacteria > Brucella)
Projected from a reference pathway through KEGG orthologs, so not all of it need apply to this organism.
Class: Cellular Processes > Cell motility

## Genes
BCA52141_II0994: flagellar hook-basal body protein FliE [K02408]
BCA52141_II1346: flagellar M-ring protein FliF [K02409]
BCA52141_II1041: flagellar motor switch protein G [K02410]
BCA52141_II1030: flagellum-specific ATP synthase [K02412; EC 7.4.2.8]
BCA52141_II0986: flagellar basal body-associated protein FliL [K02415]
BCA52141_II1036: Flagellar motor switch protein [K02416]
BCA52141_II1038: Flagellar motor switch FliN protein [K02417]
BCA52141_II0984: flagellar biosynthesis protein FliP [K02419]
BCA52141_II1368: flagellar biosynthesis protein FliQ [K02420]
BCA52141_II1374: flagellar biosynthetic protein FliR [K02421]
BCA52141_II1371: flagellar biosynthesis protein FlhA [K02400]
BCA52141_II1045: flagellar biosynthetic protein FlhB [K02401]
BCA52141_II0991: flagellar basal body P-ring biosynthesis protein FlgA [K02386]
BCA52141_II0999: flagellar basal body rod protein FlgB [K02387]
BCA52141_II0997: flagellar basal-body rod protein FlgC [K02388]
BCA52141_II1367: flagellar hook capping protein [K02389]
BCA52141_II1358: flagellar hook protein FlgE [K02390]
BCA52141_II1032: flagellar basal body rod protein [K02391]
BCA52141_II0993: flagellar basal-body rod protein FlgG [K02392]
BCA52141_II0988: flagellar L-ring protein [K02393]
BCA52141_II0990: flagellar basal body P-ring protein [K02394]
BCA52141_II1378: hypothetical protein [K02395]
BCA52141_II1360: flagellar hook-associated protein FlgK [K02396]
BCA52141_II1362: flagellar hook-associated protein FlgL [K02397]
BCA52141_II1343: flagellin family protein [K02406]
BCA52141_II1034: flagellar motor protein MotA [K02556]
BCA52141_II1350: flagellar motor protein MotB [K02557]
BCA52141_II1353: chemotaxis protein [K10564]
BCA52141_II1355: flagellar hook-length control protein [K10565]
BCA52141_I2820: RNA polymerase sigma factor RpoD [K03086]
BCA52141_I1437: RNA polymerase factor sigma-54 [K03092]
